Lactobacillus gallinarum strain An115 (Tjmoutinho/Lactobacillus): Valine, leucine and isoleucine degradation
Organism: Lactobacillus gallinarum
4 reactions and 3 genes.
The model file names no subsystems; reactions are grouped by the subsystem or pathway that their identifiers have in BiGG, VMH, KEGG or MetaCyc, so a group may be only a fragment of its pathway.

1. L-Isoleucine:2-oxoglutarate aminotransferase, EC 2.6.1.42
   2-Oxoglutarate + L-Isoleucine <=> L-Glutamate + 3MOP  (cytosol)
   Genes: 52242_._7_._peg_._443 or 52242_._7_._peg_._444

2. L-Valine:2-oxoglutarate aminotransferase, EC 2.6.1.42, 2.6.1.6
   2-Oxoglutarate + L-Valine <=> L-Glutamate + 3-Methyl-2-oxobutanoate  (cytosol)
   Genes: 52242_._7_._peg_._443 or 52242_._7_._peg_._444

3. L-Leucine:2-oxoglutarate aminotransferase, EC 2.6.1.42, 2.6.1.6, 2.6.1.67
   2-Oxoglutarate + L-Leucine <=> L-Glutamate + 4MOP  (cytosol)
   Genes: 52242_._7_._peg_._443 or 52242_._7_._peg_._444

4. acetyl-CoA:propanoyl-CoA 2-C-acetyltransferase, EC 2.3.1.16, 2.3.1.9
   Acetyl-CoA + Propionyl-CoA <=> CoA + 2-Methylacetoacetyl-CoA  (cytosol)
   Genes: 52242_._7_._peg_._1247